# Cardiolipin Biosynthesis CL(11:0/18:0/i-19:0/25:0) (PW261407)

Organism: Mus musculus
Category: Metabolic
Propagated by homology from PW186907

## Summary
Cardiolipin (CL) is an important component of the inner mitochondrial membrane where it constitutes about 20% of the total lipid composition. It is essential for the optimal function of numerous enzymes that are involved in mitochondrial energy metabolism (Wikipedia). Cardiolipin biosynthesis occurs mainly in the mitochondria, but there also exists an alternative synthesis route for CDP-diacylglycerol that takes place in the endoplasmic reticulum. This second route may supplement this pathway. All membrane-localized enzymes are coloured dark green in the image. First, dihydroxyacetone phosphate (or glycerone phosphate) from glycolysis is used by the cytosolic enzyme glycerol-3-phosphate dehydrogenase [NAD(+)] to synthesize sn-glycerol 3-phosphate. Second, the mitochondrial outer membrane enzyme glycerol-3-phosphate acyltransferase esterifies an acyl-group to the sn-1 position of sn-glycerol 3-phosphate to form 1-acyl-sn-glycerol 3-phosphate (lysophosphatidic acid or LPA). Third, the enzyme 1-acyl-sn-glycerol-3-phosphate acyltransferase converts LPA into phosphatidic acid (PA or 1,2-diacyl-sn-glycerol 3-phosphate) by esterifying an acyl-group to the sn-2 position of the glycerol backbone. PA is then transferred to the inner mitochondrial membrane to continue cardiolipin synthesis. Fourth, magnesium-dependent phosphatidate cytidylyltransferase catalyzes the conversion of PA into CDP-diacylglycerol. Fifth, CDP-diacylglycerol--glycerol-3-phosphate 3-phosphatidyltransferase synthesizes phosphatidylglycerophosphate (PGP). Sixth, phosphatidylglycerophosphatase and protein-tyrosine phosphatase dephosphorylates PGP to form phosphatidylglycerol (PG). Last, cardiolipin synthase catalyzes the synthesis of cardiolipin by transferring a phosphatidyl group from a second CDP-diacylglycerol to PG. It requires a divalent metal cation cofactor.

## Reactions among these elements
1. Dihydroxyacetone phosphate + NADH => Glycerol 3-phosphate + NAD; catalysed by Glycerol-3-phosphate dehydrogenase [NAD(+)], cytoplasmic (Gpd1)

## Proteins
Glycerol-3-phosphate dehydrogenase [NAD(+)], cytoplasmic (Gpd1, P13707); Glycerol-3-phosphate dehydrogenase [NAD(+)], cytoplasmic (Gpd1, Q5DTS5); 1-Acyl-sn-glycerol-3-phosphate acyltransferase epsilon (Agpat5, Q9D1E8); 1-acyl-sn-glycerol-3-phosphate acyltransferase epsilon (Agpat5, Q8CGN6); Phosphatidate cytidylyltransferase 2 (Cds2, Q99L43); Phosphatidate cytidylyltransferase 2 (Cds2, Q6NSU1); CDP-diacylglycerol--glycerol-3-phosphate 3-phosphatidyltransferase, mitochondrial (Pgs1, Q8BHF7); CDP-diacylglycerol--glycerol-3-phosphate 3-phosphatidyltransferase, mitochondrial (Pgs1, Q8R4R7); Phosphatidylglycerophosphatase and protein-tyrosine phosphatase 1 (Ptpmt1, Q66GT5); Phosphatidylglycerophosphatase and protein-tyrosine phosphatase 1 (Ptpmt1, Q9D622); Glycerol-3-phosphate acyltransferase

## Genes in the diagram
Gpam

## Metabolites
Coenzyme A; Cytidine monophosphate; Cytidine triphosphate; Dihydroxyacetone phosphate; Glycerol 3-phosphate; Hydrogen Ion; NAD; NADH; PG(16:0/16:0); Phosphate; Pyrophosphate; Stearoyl-CoA; Undecanoyl-CoA; Water